KB18 (AGStecher/OMM12-Resource): 4-deoxy-L-threo-hex-4-enopyranuronate degradation
Organism: Acutalibacter muris
8 reactions and 5 genes.

- ATP + 2-keto-3-deoxygluconate => H+ + ADP + 2-Keto-3-deoxy-6-phosphogluconate in the cytosol. ATP:2-dehydro-3-deoxy-D-gluconate 6-phosphotransferase (EC 2.7.1.178, 2.7.1.45), encoded by QQR28818_1. MetaNetX MNXR97216.
- 2-Keto-3-deoxy-6-phosphogluconate <=> Pyruvate + Glyceraldehyde3-phosphate in the cytosol. 2-dehydro-3-deoxy-D-gluconate-6-phosphate D-glyceraldehyde-3-phosphate-lyase (EC 4.1.2.55, 4.1.2.14), no gene assigned. KEGG R05605; MetaNetX MNXR97897.
- 2-Dehydro-3-deoxy-D-galactonate 6-phosphate <=> Pyruvate + Glyceraldehyde3-phosphate in the cytosol. 2-dehydro-3-deoxy-D-galactonate-6-phosphate D-glyceraldehyde-3-phosphate-lyase (pyruvate-forming) (EC 4.1.2.55, 4.1.2.14), no gene assigned. KEGG R01064; MetaNetX MNXR97220.
- (2R)-2-hydroxy-4-oxopentanedioate <=> Pyruvate + Glyoxalate in the cytosol. D-4-Hydroxy-2-oxoglutarate glyoxylate-lyase (EC 4.1.1.112, 4.1.1.3, 7.2.4.2), encoded by QQR28863_1 and QQR28864_1.
- NAD + 2-keto-3-deoxygluconate <=> H+ + NADH + 2,5-Diketo-3-deoxy-D-gluconate in the cytosol. 2-Dehydro-3-deoxy-D-gluconate:NAD+ 5-oxidoreductase (EC 1.1.1.127), encoded by QQR28836_1. MetaNetX MNXR107048.
- 5-Dehydro-4-deoxy-D-glucuronate <=> 2,5-Diketo-3-deoxy-D-gluconate in the cytosol. 5-Dehydro-4-deoxy-D-glucuronate ketol-isomerase (EC 5.3.1.17), encoded by QQR28835_1. KEGG R04383; MetaNetX MNXR108856.
- 5-keto-4-deoxyuronate <=> 2,5-diketo-3-deoxygluconate in the cytosol. 4-deoxy-L-threo-5-hexulose uronate isomerase (EC 5.3.1.17), encoded by QQR28835_1.
- ATP + 2-keto-3-deoxygluconate => H+ + ADP + 2-Dehydro-3-deoxy-D-galactonate 6-phosphate in the cytosol. ATP:2-dehydro-3-deoxy-D-gluconate 6-phosphotransferase (EC 2.7.1.178, 2.7.1.45), encoded by QQR28818_1.

Genes: QQR28818_1, QQR28836_1, QQR28835_1, QQR28863_1, QQR28864_1